Glycerolipid metabolism in Hutsoniella sourekii ATCC 700629
Subsystem of 1408438.3 (emmamglass/ProbioticsAndWomensHealth), a genome-scale metabolic model of Hutsoniella sourekii ATCC 700629. It holds 6 reactions and 15 genes.
The model file names no subsystems; reactions are grouped by the subsystem or pathway that their identifiers have in BiGG, VMH, KEGG or MetaCyc, so a group may be only a fragment of its pathway.
Gene identifiers with a prefix, such as tkr:C7K43_03385, appear to be sequence matches in KEGG and can belong to other species.

1. D-Glyceraldehyde:Nad+ Oxidoreductase (rxn32139_c), EC 1.2.1.3
   D-Glyceraldehyde + H2O + NAD -> Glycerate + NADH + 2 H+  (cytosol)
   Genes: tkr:C7K43_03385 or phar:NCTC13077_00186

2. Acyl-Coa:1,2-Diacyl-Sn-Glycerol O-Acyltransferase (rxn06145_c), EC 2.3.1.20
   Triglyceride + CoA <-> Acyl-CoA + 1,2-Diacyl-sn-glycerol  (cytosol)
   Genes: euz:DVS28_a1954

3. ATP:1,2-diacylglycerol 3-phosphotransferase (rxn06139_c), EC 2.7.1.107
   1,2-Diacyl-sn-glycerol + ATP <-> 1,2-diacyl-sn-glycerol 3-phosphate + ADP + H+  (cytosol)
   Genes: carc:NY10_754 or apr:Apre_0330 or abae:CL176_08000 or vcp:H9L18_02920

4. Monoacylglycerol Acylhydrolase (rxn15667_c), EC 3.1.1.23, 3.1.1.79
   Glyceride + H2O <-> Carboxylic acid + H+ + Glycerol  (cytosol)
   Genes: lgn:ABM34_02295 or bsto:C0V70_12505 or snl:BJD96_10735 or dly:Dehly_0796 or eri:EEI45_00110

5. Glycerol:Nad+ 2-Oxidoreductase (rxn00762_c), EC 1.1.1.6
   NAD + Glycerol <-> NADH + Glycerone + H+  (cytosol)
   Genes: kur:ASO14_1767

6. ATP:glycerol 3-phosphotransferase (rxn00615_c), EC 2.7.1.30
   ATP + Glycerol <-> ADP + H+ + Glycerol-3-phosphate  (cytosol)
   Genes: asan:AWM72_01710 or pnp:IJ22_00460

Genes: kur:ASO14_1767, tkr:C7K43_03385, phar:NCTC13077_00186, asan:AWM72_01710, pnp:IJ22_00460, carc:NY10_754, apr:Apre_0330, abae:CL176_08000, vcp:H9L18_02920, euz:DVS28_a1954, lgn:ABM34_02295, bsto:C0V70_12505, snl:BJD96_10735, dly:Dehly_0796, eri:EEI45_00110